iMF217_v2 (mfondi/CDKL5_recombinant_production): Tyrosine metabolism
Organism: an organism or community that the file does not name
4 reactions and 4 genes.
The model file names no subsystems; reactions are grouped by the subsystem or pathway that their identifiers have in BiGG, VMH, KEGG or MetaCyc, so a group may be only a fragment of its pathway.

- H2O + NAD + 5-Carboxymethyl-2-hydroxymuconic semialdehyde ⇌ NADH + 2 H+ + 5-Carboxymethyl-2-hydroxymuconate in the cytosol. 5-carboxymethyl-2-hydroxymuconic-semialdehyde:NAD+ oxidoreductase (EC 1.1.1.312, 1.2.1.45, 1.2.1.60), encoded by PSHA_RS10555. KEGG_RID:R04418
PROTEIN_CLASS:1.2.1.45
- 5-Carboxymethyl-2-hydroxymuconate ⇌ 5-Carboxy-2-oxohept-3-enedioate in the cytosol. 5-Carboxymethyl-2-hydroxymuconate (EC 5.3.3.10), encoded by PSHA_RS01630. KEGG_RID:R04379
PROTEIN_CLASS:5.3.3.10
- H2O + 2-Oxohept-3-enedioate ⇌ 2,4-Dihydroxyhept-2-enedioate in the cytosol. rxn02883 (EC 4.2.1.-), encoded by PSHA_RS10565. KEGG_RID:R04132
PROTEIN_CLASS:4.2.1.-
- O2 + Homogentisate ⇌ H+ + 4-Maleylacetoacetate in the cytosol. Homogentisate:oxygen 1,2-oxidoreductase (decyclizing) (EC 1.13.11.5), encoded by PSHA_RS13965.

Genes: PSHA_RS10555, PSHA_RS01630, PSHA_RS10565, PSHA_RS13965